Model Exported from COBRA Toolbox (hongzhonglu/yeast_GEM_multi_omics_analysis): Beta-alanine metabolism
Organism: Saccharomyces cerevisiae S288C
4 reactions and 3 genes.

- 3-aminopropanal + H2O + NAD -> beta-alanine + 2 H+ + NADH in the cytoplasm. aldehyde dehydrogenase (3-aminopropanal, NAD), encoded by HFD1 [YMR110C] or ALD3 [YMR169C] or ALD2 [YMR170C].
- 2-oxoglutarate + beta-alanine <-> L-glutamate + 3-oxopropanoate in the cytoplasm. beta-alanine:2-oxoglutarate aminotransferase, no gene assigned. metabolites observed in metabolomics data (PR #156)
- coenzyme A + NAD + 3-oxopropanoate -> acetyl-CoA + carbon dioxide + NADH in the cytoplasm. 3-Oxopropanoate:NAD+ oxidoreductase (decarboxylating, CoA-acetylating), no gene assigned. metabolites observed in metabolomics data (PR #156)
- coenzyme A + NADP(+) + 3-oxopropanoate -> acetyl-CoA + carbon dioxide + NADPH in the cytoplasm. 3-Oxopropanoate:NADP+ oxidoreductase (decarboxylating, CoA-acetylating), no gene assigned. metabolites observed in metabolomics data (PR #156)

Genes: HFD1, ALD3, ALD2